Abiotrophia defectiva ATCC 49176 (MrKort/sbml-glpk_converter): NAD metabolism
Organism: Abiotrophia defectiva ATCC 49176
19 reactions and 14 genes.

- H2O + L-aspartate(1-) + O2 → Ammonium + Hydrogen peroxide + Oxaloacetate in the cytosol. L-aspartate oxidase (EC 1.4.3.16), encoded by 592010.4.peg.1537.
- Fumarate + L-aspartate(1-) → H+ + Iminoaspartate + Succinate in the cytosol. L-aspartate oxidase (EC 1.4.3.16), no gene assigned.
- Dihydroxyacetone phosphate + Iminoaspartate → 2 H2O + phosphate + quinolinate(2-) in the cytosol. quinolinate synthase (EC 4.1.99.-), encoded by 592010.4.peg.1536.
- 2 H+ + 5-Phospho-alpha-D-ribose 1-diphosphate + quinolinate(2-) → CO2 + Diphosphate + Nicotinate D-ribonucleotide in the cytosol. nicotinate-nucleotide diphosphorylase (carboxylating) (EC 2.4.2.19), encoded by 592010.4.peg.1538.
- H+ + ATP + Nicotinate D-ribonucleotide → Diphosphate + Deamino-NAD+ in the cytosol. nicotinate-nucleotide adenylyltransferase (EC 2.7.7.18), encoded by 592010.4.peg.224.
- ATP + Ammonium + Deamino-NAD+ → H+ + NAD+ + AMP + Diphosphate in the cytosol. NAD synthase (nh3) (EC 6.3.1.5), encoded by 592010.4.peg.881.
- H2O + ATP + L-glutamine + Deamino-NAD+ → H+ + L-glutamate(1-) + NAD+ + AMP + Diphosphate in the cytosol. NAD synthase (glutamine-hydrolysing) (EC 6.3.5.1), encoded by 592010.4.peg.881.
- Nicotinate D-ribonucleotide + 5,6-Dimethylbenzimidazole → H+ + Nicotinate + N1-(5-Phospho-alpha-D-ribosyl)-5,6-dimethylbenzimidazole in the cytosol. Nicotinate-nucleotide dimethylbenzimidazole phosphoribosyltransferase (EC 2.4.2.21), no gene assigned.
- H+ + 5-Phospho-alpha-D-ribose 1-diphosphate + Nicotinate → Diphosphate + Nicotinate D-ribonucleotide in the cytosol. NAPRTase (EC 6.3.4.21), encoded by 592010.4.peg.1710.
- H2O + Nicotinate D-ribonucleotide → phosphate + Nicotinate D-ribonucleoside in the cytosol. Nicotinate D-ribonucleotide phosphohydrolase (EC 3.1.3.5), encoded by 592010.4.peg.2838.
- H+ + Nicotinate + alpha-D-Ribose 1-phosphate ⇌ phosphate + Nicotinate D-ribonucleoside in the cytosol. nucleotide phosphatase (EC 2.4.2.1), encoded by 592010.4.peg.245 or 592010.4.peg.2571.
- L-aspartate(1-) + O2 → H+ + Hydrogen peroxide + Iminoaspartate in the cytosol. L-aspartate oxidase (EC 1.4.3.16), encoded by 592010.4.peg.1537.
- L-aspartate(1-) + FMN → H+ + Iminoaspartate + Reduced FMN in the cytosol. L-aspartate oxidase (EC 1.4.3.16), encoded by 592010.4.peg.1537.
- NAD+ + ATP → NADP+ + H+ + ADP in the cytosol. NAD kinase (EC 2.7.1.23), encoded by 592010.4.peg.794.
- NAD+ + dTTP → NADP+ + H+ + dTDP in the cytosol. NAD kinase (dTTP) (EC 2.7.1.23), encoded by 592010.4.peg.794.
- phosphate + N-Ribosylnicotinamide ⇌ H+ + Nicotinamide + alpha-D-Ribose 1-phosphate in the cytosol. purine-nucleoside phosphorylase (EC 3.4.2.1), encoded by 592010.4.peg.245 or 592010.4.peg.2571.
- H2O + Nicotinamide → Ammonium + Nicotinate in the cytosol. nicotinamidase (EC 3.5.1.19), encoded by 592010.4.peg.700.
- NADPH + NAD+ ⇌ NADP+ + NADH in the cytosol. NAD(P) transhydrogenase (B-specific) (EC 1.6.1.1), encoded by 592010.4.peg.1015 or 592010.4.peg.1016 or 592010.4.peg.1014.
- NADP+ [cytosol] + NADH [cytosol] + 2 H+ [extracellular] → 2 H+ [cytosol] + NADPH [cytosol] + NAD+ [cytosol]. NAD(P) transhydrogenase (EC 1.6.1.1), encoded by 592010.4.peg.1014 and (592010.4.peg.1015 or 592010.4.peg.1016).